Path2Models BMID000000140531: Steroid degradation
Organism: Escherichia coli O127:H6 (strain E2348/69 / EPEC)
6 reactions.
The model assigns no subsystems; reactions are grouped by the KEGG pathway of their KEGG reaction, so a group may be only a fragment of its pathway. Arrows are two-way because the pipeline did not curate directions.

1. 4,5:9,10-diseco-3-hydroxy-5,9,17-trioxoandrosta-1(10),2-diene-4-oate hydrolase ( (2Z,4Z)-2-hydroxyhexa-2,4-dienoate-forming) (MNXR61251_i), EC 3.7.1.17
   H2O + 3-Hydroxy-5,9,17-trioxo-4,5:9,10-disecoandrosta-1(10),2-dien-4-oate <=> H(+) + 2-Hydroxy-cis-hex-2,4-dienoate + 9,17-dioxo-1,2,3,4,10,19-hexanorandrostan-5-oate  (intracellular)

2. 3,4-Dihydroxy-9,10-secoandrosta-1,3,5(10)-triene-9,17-dione:oxygen 4,5-oxidoreductase (decyclizing) (MNXR56775_i), EC 1.13.11.25
   H(+) + 3-Hydroxy-5,9,17-trioxo-4,5:9,10-disecoandrosta-1(10),2-dien-4-oate <=> 3,4-dihydroxy-9,10-secoandrosta-1,3,5(10)-triene-9,17-dione + dioxygen  (intracellular)

3. 3-hydroxy-9,10-secoandrosta-1,3,5(10)-triene-9,17-dione,FMNH2:oxygen oxidoreductase (MNXR61233_i), EC 1.14.14.12
   H(+) + H2O + 3,4-dihydroxy-9,10-secoandrosta-1,3,5(10)-triene-9,17-dione + flavin mononucleotide <=> FMNH2 + dioxygen + 3-hydroxy-9,10-secoandrosta-1,3,5(10)-triene-9,17-dione  (intracellular)

4. R09885 (MNXR19078_i)
   3-hydroxy-9,10-secoandrosta-1,3,5(10)-triene-9,17-dione <=> 9alpha-hydroxyandrosta-1,4-diene-3,17-dione  (intracellular)

5. androsta-1,4-diene-3,17-dione,NADH:oxygen oxidoreductase (9alpha-hydroxylating) (MNXR19062_i), EC 1.14.13.142
   H2O + 9alpha-hydroxyandrosta-1,4-diene-3,17-dione + NAD(+) <=> H(+) + NADH(2-) + androsta-1,4-diene-3,17-dione + dioxygen  (intracellular)

6. androstenedione:acceptor Delta1-oxidoreductase (MNXR58216_i), EC 1.3.99.4
   androstenedione + an oxidized electron acceptor <=> AH2 + androsta-1,4-diene-3,17-dione  (intracellular)